One subsystem of Methylobacterium_sp__Leaf92_SEED_model (roschlec/phdproject), a genome-scale metabolic model of Methylobacterium sp. Leaf92: 3 reactions and 1 gene.
The model file names no subsystems; reactions are grouped by the subsystem or pathway that their identifiers have in BiGG, VMH, KEGG or MetaCyc, so a group may be only a fragment of its pathway.

reaction | equation | compartment | EC | gene rule | PMID
rxn07680 | NAD + 3-Hydroxy-OPC8-CoA <-> NADH + H+ + 3-Oxo-OPC8-CoA | cytosol_0 | 1.1.1.211, 1.1.1.35 | fig|1736248.4.peg.498 | -
rxn07688 | NAD + 3-Hydroxy-OPC4-CoA <-> NADH + H+ + 3-Oxo-OPC4-CoA | cytosol_0 | 1.1.1.211, 1.1.1.35 | fig|1736248.4.peg.498 | -
rxn07684 | NAD + 3-Hydroxy-OPC6-CoA <-> NADH + H+ + 3-Oxo-OPC6-CoA | cytosol_0 | 1.1.1.211, 1.1.1.35 | fig|1736248.4.peg.498 | -

Subsystem: alpha-Linolenic acid metabolism